ARGSYN-SUCC-PWY in an organism or community that the file does not name
Subsystem of filtered-Reactions.tbl (DriesClose/Validation-PaRMMoSaHN), a genome-scale metabolic model of an organism or community that the file does not name. It holds 5 reactions and 5 genes.

- H2O + 2 ATP + L-Glutamine + H2CO3 -> Phosphate + 2 H+ + 2 ADP + L-Glutamate + Carbamoylphosphate in the cytosol. hydrogen-carbonate:L-glutamine amido-ligase (ADP-forming, carbamate-phosphorylating) (EC 6.3.5.5, 2.7.2.9), encoded by KDHFCO_04675 and KDHFCO_05715.
- 2-Oxoglutarate + N2-Succinyl-L-ornithine <-> L-Glutamate + N-Succinyl-L-glutamate 5-semialdehyde in the cytosol. N2-succinyl-L-ornithine:2-oxoglutarate 5-aminotransferase (EC 2.6.1.81), encoded by KDHFCO_09125.
- ATP + Citrulline + L-Aspartate -> PPi + 2 H+ + AMP + L-Argininosuccinate in the cytosol. L-Citrulline:L-aspartate ligase (AMP-forming) (EC 6.3.4.5), encoded by KDHFCO_00740.
- L-Argininosuccinate <-> L-Arginine + Fumarate in the cytosol. 2-(Nomega-L-arginino)succinate arginine-lyase (fumarate-forming) (EC 4.3.2.1), encoded by KDHFCO_00745.
- 2 ATP + H2CO3 + NH3 -> Phosphate + 2 H+ + 2 ADP + Carbamoylphosphate in the cytosol. rxn07456 (EC 6.3.5.5, 2.7.2.9), encoded by KDHFCO_04675 and KDHFCO_05715.